One subsystem of Path2Models BMID000000140523, a genome-scale metabolic model of Corynebacterium diphtheriae (strain ATCC 27012 / C7 (beta)): 1 reaction and 2 genes.
The model assigns no subsystems; reactions are grouped by the KEGG pathway of their KEGG reaction, so a group may be only a fragment of its pathway. Arrows are two-way because the pipeline did not curate directions.

- H2O + dTDP-4-dehydro-6-deoxy-alpha-D-glucose ⇌ dTDP-alpha-D-glucose in the intracellular. dTDPglucose 4,6-hydro-lyase (EC 4.2.1.46), encoded by CDC7B_0309 or MetaCyc_GHGE_323_MONOMER. KEGG R06513.

Genes: CDC7B_0309, MetaCyc_GHGE_323_MONOMER

Subsystem: Biosynthesis of vancomycin group antibiotics